Thiamine metabolism - Neisseria mucosa ATCC 19696
KEGG pathway nmj00730
Organism: Neisseria mucosa ATCC 19696 (Prokaryotes > Bacteria > Betaproteobacteria > Neisseria)
Projected from a reference pathway through KEGG orthologs, so not all of it need apply to this organism.
Class: Metabolism > Metabolism of cofactors and vitamins

Thiamine biosynthesis, prokaryotes, AIR (+ DXP/glycine) => TMP/TPP (module M00895, partly present):
(1) Sulfur-carrier protein => Adenylyl-[sulfur-carrier protein]. Reaction R07459. No gene is listed for this step.
(2) Adenylyl-[sulfur-carrier protein] => Thiocarboxy-[sulfur-carrier protein]. Reaction R07461. No gene is listed for this step.
(3) New starting compound: Glycine => Iminoglycine. Glycine + Oxygen <=> Iminoglycine + Hydrogen peroxide (R07463, EC 1.4.3.19). Catalysed by glycine oxidase: NM96_10205.
(4) 1-Deoxy-D-xylulose 5-phosphate + Iminoglycine + Thiocarboxy-[sulfur-carrier protein] => 2-[(2R,5Z)-2-Carboxy-4-methylthiazol-5(2H)-ylidene]ethyl phosphate. 1-Deoxy-D-xylulose 5-phosphate + Iminoglycine + Thiocarboxy-[sulfur-carrier protein] <=> 2-[(2R,5Z)-2-Carboxy-4-methylthiazol-5(2H)-ylidene]ethyl phosphate + Sulfur-carrier protein + 2 H2O (R10247, EC 2.8.1.10). Catalysed by thiazole synthase: NM96_10180.
(5) 2-[(2R,5Z)-2-Carboxy-4-methylthiazol-5(2H)-ylidene]ethyl phosphate => 2-(2-Carboxy-4-methylthiazol-5-yl)ethyl phosphate. Reaction R09977. No gene is listed for this step.
(6) New starting compound: Aminoimidazole ribotide => 4-Amino-2-methyl-5-(phosphooxymethyl)pyrimidine. Aminoimidazole ribotide + S-Adenosyl-L-methionine <=> 4-Amino-2-methyl-5-(phosphooxymethyl)pyrimidine + 5'-Deoxyadenosine + L-Methionine + Formate + CO (R03472, EC 4.1.99.17). Catalysed by phosphomethylpyrimidine synthase: NM96_13415.
(7) 4-Amino-2-methyl-5-(phosphooxymethyl)pyrimidine => 4-Amino-5-hydroxymethyl-2-methylpyrimidine diphosphate. ATP + 4-Amino-2-methyl-5-(phosphooxymethyl)pyrimidine <=> ADP + 4-Amino-5-hydroxymethyl-2-methylpyrimidine diphosphate (R04509, EC 2.7.4.7). Catalysed by hydroxymethylpyrimidine/phosphomethylpyrimidine kinase: thiD (NM96_07310).
(8) 4-Amino-5-hydroxymethyl-2-methylpyrimidine diphosphate + 2-(2-Carboxy-4-methylthiazol-5-yl)ethyl phosphate => Thiamin monophosphate. 4-Amino-5-hydroxymethyl-2-methylpyrimidine diphosphate + 2-(2-Carboxy-4-methylthiazol-5-yl)ethyl phosphate <=> Thiamin monophosphate + Diphosphate + CO2 (R10712, EC 2.5.1.3). Catalysed by thiamine-phosphate pyrophosphorylase: NM96_10190.
(9) Thiamin monophosphate => Thiamin diphosphate. ATP + Thiamin monophosphate <=> ADP + Thiamin diphosphate (R00617, EC 2.7.4.16). Catalysed by thiamine-monophosphate kinase: thiL (NM96_00965).

Thiamine salvage pathway, HMP/HET => TMP (module M00899, partly present):
(1) 5-(2-Hydroxyethyl)-4-methylthiazole => 4-Methyl-5-(2-phosphooxyethyl)thiazole. Reaction R04448. No gene is listed for this step.
(2) New starting compound: 4-Amino-5-hydroxymethyl-2-methylpyrimidine => 4-Amino-2-methyl-5-(phosphooxymethyl)pyrimidine. ATP + 4-Amino-5-hydroxymethyl-2-methylpyrimidine <=> ADP + 4-Amino-2-methyl-5-(phosphooxymethyl)pyrimidine (R03471, EC 2.7.1.49). Catalysed by hydroxymethylpyrimidine/phosphomethylpyrimidine kinase: thiD.
(3) 4-Amino-2-methyl-5-(phosphooxymethyl)pyrimidine => 4-Amino-5-hydroxymethyl-2-methylpyrimidine diphosphate. Reaction R04509 (thiD), as in step 7 of module M00895.
(4) 4-Amino-5-hydroxymethyl-2-methylpyrimidine diphosphate + 4-Methyl-5-(2-phosphooxyethyl)thiazole => Thiamin monophosphate. 4-Amino-5-hydroxymethyl-2-methylpyrimidine diphosphate + 4-Methyl-5-(2-phosphooxyethyl)thiazole <=> Diphosphate + Thiamin monophosphate (R03223, EC 2.5.1.3). Catalysed by thiamine-phosphate pyrophosphorylase: NM96_10190.

Further reactions:
Thiamin monophosphate => Thiamine. Thiamin monophosphate + H2O <=> Thiamine + Orthophosphate (R02135, EC 3.1.3.100). Catalysed by ribosome biogenesis GTPase / thiamine phosphate phosphatase: rsgA (NM96_11095).
Thiamin diphosphate => Thiamin monophosphate. Thiamin diphosphate + H2O <=> Thiamin monophosphate + Orthophosphate (R00615, EC 3.6.1.-). Catalysed by ribosome biogenesis GTPase / thiamine phosphate phosphatase: rsgA.
Thiamin diphosphate => Thiamin triphosphate. Thiamin diphosphate + ADP <=> Thiamin triphosphate + AMP (R11319, EC 2.7.4.3). Catalysed by adenylate kinase: NM96_02480.
D-Glyceraldehyde 3-phosphate + Pyruvate => 1-Deoxy-D-xylulose 5-phosphate. Pyruvate + D-Glyceraldehyde 3-phosphate <=> 1-Deoxy-D-xylulose 5-phosphate + CO2 (R05636, EC 2.2.1.7). Catalysed by 1-deoxy-D-xylulose-5-phosphate synthase: NM96_00525.
[Enzyme]-cysteine + L-Cysteine => [Enzyme]-S-sulfanylcysteine. [Enzyme]-cysteine + L-Cysteine <=> [Enzyme]-S-sulfanylcysteine + L-Alanine (R07460, EC 2.8.1.7). Catalysed by cysteine desulfurase: iscS (NM96_05640).
